One subsystem of AGORA2 Salmonella enterica subsp enterica serovar Dublin str CT 02021853, a genome-scale metabolic model of Salmonella enterica subsp enterica serovar Dublin str CT 02021853, version 2.01: 442 reactions (part 2 of 2).

219. Gly-Cys diffusion extracellular to periplasm
   Gly-Cys [extracellular space] <-> Gly-Cys [periplasm]

220. Gly-Cys ABC transporter, periplasmatic
   ATP [cytosol] + Gly-Cys [periplasm] + Water [cytosol] -> ADP [cytosol] + Gly-Cys [cytosol] + proton [cytosol] + hydrogenphosphate [cytosol]

221. Glycerol diffusion extracellular to periplasm
   Glycerol [extracellular space] <-> Glycerol [periplasm]

222. Glycerol Transport via Channel, periplasmatic
   Glycerol [cytosol] <-> Glycerol [periplasm]

223. Glycyl-L-glutamine diffusion extracellular to periplasm
   Glycyl-L-glutamine [extracellular space] <-> Glycyl-L-glutamine [periplasm]

224. Glycyl-L-glutamine transport via ABC system, periplasmatic
   ATP [cytosol] + Glycyl-L-glutamine [periplasm] + Water [cytosol] -> ADP [cytosol] + Glycyl-L-glutamine [cytosol] + proton [cytosol] + hydrogenphosphate [cytosol]

225. Glycyl-L-glutamate diffusion extracellular to periplasm
   Glycyl-L-glutamate [extracellular space] <-> Glycyl-L-glutamate [periplasm]

226. Glycyl-L-glutamate transport via ABC system, periplasmatic
   ATP [cytosol] + Glycyl-L-glutamate [periplasm] + Water [cytosol] -> ADP [cytosol] + Glycyl-L-glutamate [cytosol] + proton [cytosol] + hydrogenphosphate [cytosol]

227. Glycylleucine diffusion extracellular to periplasm
   Glycylleucine [extracellular space] <-> Glycylleucine [periplasm]

228. Transport of Glycylleucine by the Apical Pept1 Amino Acid Transporters, periplasmatic
   Glycylleucine [periplasm] + proton [periplasm] -> Glycylleucine [cytosol] + proton [cytosol]

229. Glycyl-L-methionine diffusion extracellular to periplasm
   Glycyl-L-methionine [extracellular space] <-> Glycyl-L-methionine [periplasm]

230. Glycyl-L-methionine transport via ABC system, periplasmatic
   ATP [cytosol] + Glycyl-L-methionine [periplasm] + Water [cytosol] -> ADP [cytosol] + Glycyl-L-methionine [cytosol] + proton [cytosol] + hydrogenphosphate [cytosol]

231. Glycylphenylalanine diffusion extracellular to periplasm
   Glycylphenylalanine [extracellular space] <-> Glycylphenylalanine [periplasm]

232. Glycyl-L-phenylalanine transport via ABC system, periplasmatic
   ATP [cytosol] + Glycylphenylalanine [periplasm] + Water [cytosol] -> ADP [cytosol] + Glycylphenylalanine [cytosol] + proton [cytosol] + hydrogenphosphate [cytosol]

233. Glycylproline diffusion extracellular to periplasm
   Glycylproline [extracellular space] <-> Glycylproline [periplasm]

234. Glycyl-L-proline transport via ABC system, periplasmatic
   ATP [cytosol] + Glycylproline [periplasm] + Water [cytosol] -> ADP [cytosol] + Glycylproline [cytosol] + proton [cytosol] + hydrogenphosphate [cytosol]

235. Glycyl-L-tyrosine diffusion extracellular to periplasm
   Glycyl-L-tyrosine [extracellular space] <-> Glycyl-L-tyrosine [periplasm]

236. Glycyl-L-tyrosine transport via ABC system, periplasmatic
   ATP [cytosol] + Glycyl-L-tyrosine [periplasm] + Water [cytosol] -> ADP [cytosol] + Glycyl-L-tyrosine [cytosol] + proton [cytosol] + hydrogenphosphate [cytosol]

237. Glycine diffusion extracellular to periplasm
   Glycine [extracellular space] <-> Glycine [periplasm]

238. Glycine Reversible Transport via Proton Symport, periplasmatic
   Glycine [periplasm] + proton [periplasm] <-> Glycine [cytosol] + proton [cytosol]

239. Guanosine diffusion extracellular to periplasm
   Guanosine [extracellular space] <-> Guanosine [periplasm]

240. Guanosine Transport in via Proton Symport Reversible, periplasmatic
   Guanosine [periplasm] + proton [periplasm] <-> Guanosine [cytosol] + proton [cytosol]

241. Water diffusion extracellular to periplasm
   Water [extracellular space] <-> Water [periplasm]

242. H2O Transport via Diffusion, periplasmatic
   Water [periplasm] <-> Water [cytosol]

243. Hydrogen sulfide diffusion extracellular to periplasm
   Hydrogen sulfide [extracellular space] <-> Hydrogen sulfide [periplasm]

244. h2s transport (diffusion), periplasmatic
   Hydrogen sulfide [periplasm] <-> Hydrogen sulfide [cytosol]

245. Hexadecanoate (n-C16:0) diffusion extracellular to periplasm
   Hexadecanoate (n-C16:0) [extracellular space] <-> Hexadecanoate (n-C16:0) [periplasm]

246. Hexadecanoate transport via proton symport, periplasmatic
   proton [periplasm] + Hexadecanoate (n-C16:0) [periplasm] -> proton [cytosol] + Hexadecanoate (n-C16:0) [cytosol]

247. Mercury (Hg+2) ABC transporter, periplasmatic
   ATP [cytosol] + Water [cytosol] + Hg2+ [cytosol] -> ADP [cytosol] + proton [cytosol] + Hg2+ [periplasm] + hydrogenphosphate [cytosol]

248. Hg2+ diffusion extracellular to periplasm
   Hg2+ [extracellular space] <-> Hg2+ [periplasm]

249. L-histidine diffusion extracellular to periplasm
   L-histidine [extracellular space] <-> L-histidine [periplasm]

250. L-histidine transport via ABC system, periplasmatic, EC 3.6.3.21
   ATP [cytosol] + Water [cytosol] + L-histidine [periplasm] -> ADP [cytosol] + proton [cytosol] + L-histidine [cytosol] + hydrogenphosphate [cytosol]

251. L-histidine reversible transport via proton symport, periplasmatic
   proton [periplasm] + L-histidine [periplasm] <-> proton [cytosol] + L-histidine [cytosol]

252. Hypoxanthine diffusion extracellular to periplasm
   Hypoxanthine [extracellular space] <-> Hypoxanthine [periplasm]

253. Hypoxanthine transport irreversible, periplasmatic
   Hypoxanthine [periplasm] -> Hypoxanthine [cytosol]

254. proton diffusion extracellular to periplasm
   proton [extracellular space] <-> proton [periplasm]

255. L-Idonate diffusion extracellular to periplasm
   L-Idonate [extracellular space] <-> L-Idonate [periplasm]

256. L-idonate transport via proton symport, reversible, periplasmatic, EC 3.6.3
   proton [periplasm] + L-Idonate [periplasm] <-> proton [cytosol] + L-Idonate [cytosol]

257. L-isoleucine diffusion extracellular to periplasm
   L-isoleucine [extracellular space] <-> L-isoleucine [periplasm]

258. L-isoleucine transport via ABC system, periplasmatic
   ATP [cytosol] + Water [cytosol] + L-isoleucine [periplasm] -> ADP [cytosol] + proton [cytosol] + L-isoleucine [cytosol] + hydrogenphosphate [cytosol]

259. L-isoleucine reversible transport via proton symport, periplasmatic
   proton [periplasm] + L-isoleucine [periplasm] <-> proton [cytosol] + L-isoleucine [cytosol]

260. Transport of L-Isoleucine  via Sodium Symport, periplasmatic
   L-isoleucine [periplasm] + Sodium [periplasm] -> L-isoleucine [cytosol] + Sodium [cytosol]

261. Inosine diffusion extracellular to periplasm
   Inosine [extracellular space] <-> Inosine [periplasm]

262. Inosine Transport in via Proton Symport, Reversible, periplasmatic
   proton [periplasm] + Inosine [periplasm] <-> proton [cytosol] + Inosine [cytosol]

263. Isoniazid diffusion extracellular to periplasm
   Isoniazid [extracellular space] <-> Isoniazid [periplasm]

264. Isoniazid permease, periplasmatic
   Isoniazid [periplasm] <-> Isoniazid [cytosol]

265. potassium diffusion extracellular to periplasm
   potassium [extracellular space] <-> potassium [periplasm]

266. potassium transport via uniport reversible (facilitated diffusion), periplasmatic
   potassium [periplasm] <-> potassium [cytosol]

267. potassium proton antiporter irreversible, periplasmatic
   proton [periplasm] + potassium [cytosol] -> proton [cytosol] + potassium [periplasm]

268. D-lactate diffusion extracellular to periplasm
   D-lactate [extracellular space] <-> D-lactate [periplasm]

269. D-Lactate Transport via Proton Symport, periplasmatic
   proton [periplasm] + D-lactate [periplasm] <-> proton [cytosol] + D-lactate [cytosol]

270. L-lactate diffusion extracellular to periplasm
   L-lactate [extracellular space] <-> L-lactate [periplasm]

271. L-Lactate Reversible Transport via Proton Symport, periplasmatic
   proton [periplasm] + L-lactate [periplasm] <-> proton [cytosol] + L-lactate [cytosol]

272. L-leucine diffusion extracellular to periplasm
   L-leucine [extracellular space] <-> L-leucine [periplasm]

273. L-leucine transport via ABC system, periplasmatic
   ATP [cytosol] + Water [cytosol] + L-leucine [periplasm] -> ADP [cytosol] + proton [cytosol] + L-leucine [cytosol] + hydrogenphosphate [cytosol]

274. L-leucine reversible transport via proton symport, periplasmatic
   proton [periplasm] + L-leucine [periplasm] <-> proton [cytosol] + L-leucine [cytosol]

275. Transport of L-Leucine via Sodium Symport, periplasmatic
   L-leucine [periplasm] + Sodium [periplasm] -> L-leucine [cytosol] + Sodium [cytosol]

276. Glycodeoxycholic Acid diffusion extracellular to periplasm
   Glycodeoxycholic Acid [extracellular space] <-> Glycodeoxycholic Acid [periplasm]

277. Maltohexaose diffusion extracellular to periplasm
   Maltohexaose [extracellular space] <-> Maltohexaose [periplasm]

278. maltohexaose transport via ABC system, periplasmatic
   ATP [cytosol] + Water [cytosol] + Maltohexaose [periplasm] -> ADP [cytosol] + proton [cytosol] + Maltohexaose [cytosol] + hydrogenphosphate [cytosol]

279. maltotriose diffusion extracellular to periplasm
   maltotriose [extracellular space] <-> maltotriose [periplasm]

280. Maltotriose transport via ABC system, periplasmatic, EC 3.6.3
   ATP [cytosol] + Water [cytosol] + maltotriose [periplasm] -> ADP [cytosol] + proton [cytosol] + maltotriose [cytosol] + hydrogenphosphate [cytosol]

281. Maltose diffusion extracellular to periplasm
   Maltose [extracellular space] <-> Maltose [periplasm]

282. maltose transport via ABC system, periplasmatic, EC 3.6.3.19
   ATP [cytosol] + Water [cytosol] + Maltose [periplasm] -> ADP [cytosol] + proton [cytosol] + Maltose [cytosol] + hydrogenphosphate [cytosol]

283. maltose transport via PEP:Pyr PTS, periplasmatic
   Maltose [periplasm] + Phosphoenolpyruvate [cytosol] -> Maltose 6-phosphate [cytosol] + Pyruvate [cytosol]

284. (S)-malate(2-) diffusion extracellular to periplasm
   L-malate [extracellular space] <-> L-malate [periplasm]

285. na1[c]/malate symporter, periplasmatic
   L-malate [periplasm] + Sodium [periplasm] <-> L-malate [cytosol] + Sodium [cytosol]

286. L-malate reversible transport via proton symport, periplasmatic
   proton [periplasm] + L-malate [periplasm] <-> proton [cytosol] + L-malate [cytosol]

287. Malate transport via proton symport (2 H), periplasmatic
   2 proton [periplasm] + L-malate [periplasm] -> 2 proton [cytosol] + L-malate [cytosol]

288. D-Mannose 6-phosphate diffusion extracellular to periplasm
   D-Mannose 6-phosphate [extracellular space] <-> D-Mannose 6-phosphate [periplasm]

289. Mannose-6-phosphate transport via phosphate antiport, periplasmatic
   D-Mannose 6-phosphate [periplasm] + 2 hydrogenphosphate [cytosol] -> D-Mannose 6-phosphate [cytosol] + 2 hydrogenphosphate [periplasm]

290. mannotriose (beta-1,4) diffusion extracellular to periplasm
   mannotriose (beta-1,4) [extracellular space] <-> mannotriose (beta-1,4) [periplasm]

291. mannotriose transport via ABC transporter, periplasmatic
   ATP [cytosol] + Water [cytosol] + mannotriose (beta-1,4) [periplasm] -> ADP [cytosol] + proton [cytosol] + mannotriose (beta-1,4) [cytosol] + hydrogenphosphate [cytosol]

292. D-Mannose diffusion extracellular to periplasm
   D-Mannose [extracellular space] <-> D-Mannose [periplasm]

293. mannose transport via ABC transporter, periplasmatic
   ATP [cytosol] + Water [cytosol] + D-Mannose [periplasm] -> ADP [cytosol] + proton [cytosol] + D-Mannose [cytosol] + hydrogenphosphate [cytosol]

294. D-mannose transport via PEP:Pyr PTS, periplasmatic
   D-Mannose [periplasm] + Phosphoenolpyruvate [cytosol] -> D-Mannose 6-phosphate [cytosol] + Pyruvate [cytosol]

295. Melibiose diffusion extracellular to periplasm
   Melibiose [extracellular space] <-> Melibiose [periplasm]

296. melibiose transport via ABC system (import), periplasmatic
   ATP [cytosol] + Water [cytosol] + Melibiose [periplasm] -> ADP [cytosol] + proton [cytosol] + Melibiose [cytosol] + hydrogenphosphate [cytosol]

297. Melibiose transport in via symport, reversible, periplasmatic
   proton [periplasm] + Melibiose [periplasm] <-> proton [cytosol] + Melibiose [cytosol]

298. methanol diffusion extracellular to periplasm
   methanol [extracellular space] <-> methanol [periplasm]

299. Methanol Diffusion, periplasmatic
   methanol [periplasm] <-> methanol [cytosol]

300. L-methionyl-L-alanine diffusion extracellular to periplasm
   L-methionyl-L-alanine [extracellular space] <-> L-methionyl-L-alanine [periplasm]

301. L-methionyl-L-alanine transport via ABC system, periplasmatic
   ATP [cytosol] + Water [cytosol] + L-methionyl-L-alanine [periplasm] -> ADP [cytosol] + proton [cytosol] + L-methionyl-L-alanine [cytosol] + hydrogenphosphate [cytosol]

302. L-methionine-R-sulfoxide diffusion extracellular to periplasm
   L-methionine-R-sulfoxide [extracellular space] <-> L-methionine-R-sulfoxide [periplasm]

303. L-methionine R-oxide transport via ABC system, periplasmatic
   ATP [cytosol] + Water [cytosol] + L-methionine-R-sulfoxide [periplasm] -> ADP [cytosol] + proton [cytosol] + L-methionine-R-sulfoxide [cytosol] + hydrogenphosphate [cytosol]

304. L-Methionine Sulfoxide diffusion extracellular to periplasm
   L-Methionine Sulfoxide [extracellular space] <-> L-Methionine Sulfoxide [periplasm]

305. L-methionine S-oxide transport via ABC system, periplasmatic
   ATP [cytosol] + Water [cytosol] + L-Methionine Sulfoxide [periplasm] -> ADP [cytosol] + proton [cytosol] + L-Methionine Sulfoxide [cytosol] + hydrogenphosphate [cytosol]

306. D-Methionine diffusion extracellular to periplasm
   D-Methionine [extracellular space] <-> D-Methionine [periplasm]

307. D-methionine transport via ABC system, periplasmatic
   ATP [cytosol] + Water [cytosol] + D-Methionine [periplasm] -> ADP [cytosol] + proton [cytosol] + D-Methionine [cytosol] + hydrogenphosphate [cytosol]

308. L-methionine diffusion extracellular to periplasm
   L-methionine [extracellular space] <-> L-methionine [periplasm]

309. L-methionine transport via ABC system, periplasmatic
   ATP [cytosol] + Water [cytosol] + L-methionine [periplasm] -> ADP [cytosol] + proton [cytosol] + L-methionine [cytosol] + hydrogenphosphate [cytosol]

310. magnesium diffusion extracellular to periplasm
   magnesium [extracellular space] <-> magnesium [periplasm]

311. magnesium transport via ABC system, periplasmatic
   ATP [cytosol] + Water [cytosol] + magnesium [periplasm] -> ADP [cytosol] + proton [cytosol] + magnesium [cytosol] + hydrogenphosphate [cytosol]

312. magnesium transport in/out via permease (no H+), periplasmatic
   magnesium [cytosol] <-> magnesium [periplasm]

313. Menaquinone Secretion/ Uptake (Menaquinone 8), periplasmatic
   Menaquinone 8 [cytosol] <-> Menaquinone 8 [periplasm]

314. Menaquinone 8 diffusion extracellular to periplasm
   Menaquinone 8 [extracellular space] <-> Menaquinone 8 [periplasm]

315. Mn2+ diffusion extracellular to periplasm
   Mn2+ [extracellular space] <-> Mn2+ [periplasm]

316. manganese transport via ABC system, periplasmatic
   ATP [cytosol] + Water [cytosol] + Mn2+ [periplasm] -> ADP [cytosol] + proton [cytosol] + Mn2+ [cytosol] + hydrogenphosphate [cytosol]

317. manganese transport in via proton symport, periplasmatic
   proton [periplasm] + Mn2+ [periplasm] -> proton [cytosol] + Mn2+ [cytosol]

318. D-Mannitol diffusion extracellular to periplasm
   D-Mannitol [extracellular space] <-> D-Mannitol [periplasm]

319. mannitol transport via PEP:Pyr PTS, periplasmatic
   D-Mannitol [periplasm] + Phosphoenolpyruvate [cytosol] -> D-Mannitol 1-phosphate [cytosol] + Pyruvate [cytosol]

320. Sodium diffusion extracellular to periplasm
   Sodium [extracellular space] <-> Sodium [periplasm]

321. sodium transport out via proton antiport, periplasmatic
   proton [periplasm] + Sodium [cytosol] -> proton [cytosol] + Sodium [periplasm]

322. Nitrosochloramphenicol diffusion extracellular to periplasm
   Nitrosochloramphenicol [extracellular space] <-> Nitrosochloramphenicol [periplasm]

323. Transport of Ammonium ion, periplasmatic
   Ammonium [periplasm] <-> Ammonium [cytosol]

324. Ammonium diffusion extracellular to periplasm
   Ammonium [extracellular space] <-> Ammonium [periplasm]

325. nickel diffusion extracellular to periplasm
   nickel [extracellular space] <-> nickel [periplasm]

326. nickel transport via ABC system, periplasmatic
   ATP [cytosol] + Water [cytosol] + nickel [periplasm] -> ADP [cytosol] + proton [cytosol] + nickel [cytosol] + hydrogenphosphate [cytosol]

327. NMN diffusion extracellular to periplasm
   NMN [extracellular space] <-> NMN [periplasm]

328. NMN permease, periplasmatic
   NMN [periplasm] -> NMN [cytosol]

329. Nitrite diffusion extracellular to periplasm
   Nitrite [extracellular space] <-> Nitrite [periplasm]

330. nitrite transport in via proton symport, irreversible, periplasmatic
   proton [periplasm] + Nitrite [periplasm] -> proton [cytosol] + Nitrite [cytosol]

331. nitrate transport in via nitrite antiport, periplasmatic
   Nitrite [cytosol] + Nitrate [periplasm] -> Nitrite [periplasm] + Nitrate [cytosol]

332. Nitrate diffusion extracellular to periplasm
   Nitrate [extracellular space] <-> Nitrate [periplasm]

333. nitrate transport in via proton symport, periplasmatic
   proton [periplasm] + Nitrate [periplasm] -> proton [cytosol] + Nitrate [cytosol]

334. Nitrazepam, Benzalin, Neozepam diffusion extracellular to periplasm
   Nitrazepam, Benzalin, Neozepam [extracellular space] <-> Nitrazepam, Benzalin, Neozepam [periplasm]

335. O2 transport in via diffusion, periplasmatic
   O2 [periplasm] -> O2 [cytosol]

336. O2 diffusion extracellular to periplasm
   O2 [extracellular space] <-> O2 [periplasm]

337. Oxaloacetate diffusion extracellular to periplasm, EC 5.3.2.2
   Oxaloacetate [extracellular space] <-> Oxaloacetate [periplasm]

338. Oxaloacetate transport in via proton symport reversible, periplasmatic
   proton [periplasm] + Oxaloacetate [periplasm] <-> proton [cytosol] + Oxaloacetate [cytosol]

339. octadecanoate (n-C18:0) diffusion extracellular to periplasm
   octadecanoate (n-C18:0) [extracellular space] <-> octadecanoate (n-C18:0) [periplasm]

340. Octadecanoate transport via proton symport, periplasmatic
   proton [periplasm] + octadecanoate (n-C18:0) [periplasm] -> proton [cytosol] + octadecanoate (n-C18:0) [cytosol]

341. Oxalate secretion by diffusion, periplasmatic
   oxalate(2-) [cytosol] -> oxalate(2-) [periplasm]

342. oxalate(2-) diffusion extracellular to periplasm
   oxalate(2-) [extracellular space] <-> oxalate(2-) [periplasm]

343. Lead diffusion extracellular to periplasm
   Lead [extracellular space] <-> Lead [periplasm]

344. Lead (Pb+2) ABC transporter, periplasmatic
   ATP [cytosol] + Water [cytosol] + Lead [cytosol] -> ADP [cytosol] + proton [cytosol] + Lead [periplasm] + hydrogenphosphate [cytosol]

345. p-Cresol diffusion extracellular to periplasm
   p-Cresol [extracellular space] <-> p-Cresol [periplasm]

346. p-cresol transport via proton symport, periplasmatic
   proton [periplasm] + p-Cresol [periplasm] <-> proton [cytosol] + p-Cresol [cytosol]

347. Protoheme diffusion extracellular to periplasm
   Protoheme [extracellular space] <-> Protoheme [periplasm]

348. Heme transport via ABC system, periplasmatic
   ATP [cytosol] + Water [cytosol] + Protoheme [periplasm] -> ADP [cytosol] + proton [cytosol] + Protoheme [cytosol] + hydrogenphosphate [cytosol]

349. L-phenylalanine diffusion extracellular to periplasm
   L-phenylalanine [extracellular space] <-> L-phenylalanine [periplasm]

350. L-phenylalanine transport via proton symport, periplasmatic
   proton [periplasm] + L-phenylalanine [periplasm] -> proton [cytosol] + L-phenylalanine [cytosol]

351. Transport of L-Phenylalanine  via Diffusion, periplasmatic
   L-phenylalanine [periplasm] <-> L-phenylalanine [cytosol]

352. Pimelate diffusion extracellular to periplasm
   Pimelate [extracellular space] <-> Pimelate [periplasm]

353. pimelate transport via diffusion, reversible, periplasmatic
   Pimelate [periplasm] <-> Pimelate [cytosol]

354. phosphate transport via ABC system, periplasmatic
   ATP [cytosol] + Water [cytosol] + hydrogenphosphate [periplasm] -> ADP [cytosol] + proton [cytosol] + 2 hydrogenphosphate [cytosol]

355. PIt6b irreversible, periplasmatic
   proton [periplasm] + hydrogenphosphate [periplasm] -> proton [cytosol] + hydrogenphosphate [cytosol]

356. PIt7ir, periplasmatic
   3 Sodium [periplasm] + hydrogenphosphate [periplasm] -> 3 Sodium [cytosol] + hydrogenphosphate [cytosol]

357. hydrogenphosphate diffusion extracellular to periplasm
   hydrogenphosphate [extracellular space] <-> hydrogenphosphate [periplasm]

358. (R)-Pantothenate diffusion extracellular to periplasm
   (R)-Pantothenate [extracellular space] <-> (R)-Pantothenate [periplasm]

359. Pantothenate sodium symporter, periplasmatic
   Sodium [periplasm] + (R)-Pantothenate [periplasm] -> Sodium [cytosol] + (R)-Pantothenate [cytosol]

360. Propionate transport via proton symport reversible, periplasmatic
   proton [cytosol] + Propionate [cytosol] <-> proton [periplasm] + Propionate [periplasm]

361. propionate diffusion extracellular to periplasm
   Propionate [extracellular space] <-> Propionate [periplasm]

362. Diphosphate exporter, periplasmatic
   Diphosphate [cytosol] -> Diphosphate [periplasm]

363. Diphosphate diffusion extracellular to periplasm
   Diphosphate [extracellular space] <-> Diphosphate [periplasm]

364. Phenylpropanoate diffusion extracellular to periplasm
   Phenylpropanoate [extracellular space] <-> Phenylpropanoate [periplasm]

365. 3-phenylpropionate transport via proton symport, reversible, periplasmatic
   proton [periplasm] + Phenylpropanoate [periplasm] <-> proton [cytosol] + Phenylpropanoate [cytosol]

366. L-proline diffusion extracellular to periplasm
   L-proline [extracellular space] <-> L-proline [periplasm]

367. Transport of Proline via Pat4, periplasmatic
   L-proline [periplasm] <-> L-proline [cytosol]

368. L-proline transport via ABC system, periplasmatic
   ATP [cytosol] + Water [cytosol] + L-proline [periplasm] -> ADP [cytosol] + proton [cytosol] + hydrogenphosphate [cytosol] + L-proline [cytosol]

369. L proline transport in via proton symport, periplasmatic
   proton [periplasm] + L-proline [periplasm] -> proton [cytosol] + L-proline [cytosol]

370. Na+/Proline-L Symporter, periplasmatic
   Sodium [periplasm] + L-proline [periplasm] -> Sodium [cytosol] + L-proline [cytosol]

371. Putrescine diffusion extracellular to periplasm
   Putrescine [extracellular space] <-> Putrescine [periplasm]

372. Putrescine-ABC transport, periplasmatic, EC 3.6.3.31
   ATP [cytosol] + Water [cytosol] + Putrescine [periplasm] -> ADP [cytosol] + proton [cytosol] + hydrogenphosphate [cytosol] + Putrescine [cytosol]

373. putrescine transport in via proton symport, periplasmatic
   proton [periplasm] + Putrescine [periplasm] -> proton [cytosol] + Putrescine [cytosol]

374. pyruvate diffusion extracellular to periplasm
   Pyruvate [extracellular space] <-> Pyruvate [periplasm]

375. D-ribose diffusion extracellular to periplasm
   D-ribose [extracellular space] <-> D-ribose [periplasm]

376. D-ribose transport via ABC system, periplasmatic, EC 3.6.3.17
   ATP [cytosol] + Water [cytosol] + D-ribose [periplasm] -> ADP [cytosol] + proton [cytosol] + hydrogenphosphate [cytosol] + D-ribose [cytosol]

377. D-ribose transport out via ABC system, periplasmatic
   ATP [cytosol] + Water [cytosol] + D-ribose [cytosol] -> ADP [cytosol] + proton [cytosol] + hydrogenphosphate [cytosol] + D-ribose [periplasm]

378. L-Rhamnose diffusion extracellular to periplasm
   L-Rhamnose [extracellular space] <-> L-Rhamnose [periplasm]

379. L-rhamnose transport via proton symport, periplasmatic
   proton [periplasm] + L-Rhamnose [periplasm] <-> proton [cytosol] + L-Rhamnose [cytosol]

380. Salicin diffusion extracellular to periplasm
   Salicin [extracellular space] <-> Salicin [periplasm]

381. salicin transport via PEP:Pyr PTS, periplasmatic
   Phosphoenolpyruvate [cytosol] + Salicin [periplasm] -> Pyruvate [cytosol] + Salicin 6-phosphate [cytosol]

382. D-glucitol diffusion extracellular to periplasm
   D-glucitol [extracellular space] <-> D-glucitol [periplasm]

383. D sorbitol transport via PEPPyr PTS, periplasmatic
   Phosphoenolpyruvate [cytosol] + D-glucitol [periplasm] -> Pyruvate [cytosol] + D-Sorbitol 6-phosphate [cytosol]

384. D sorbitol transport in via proton symport, periplasmatic
   proton [periplasm] + D-glucitol [periplasm] <-> proton [cytosol] + D-glucitol [cytosol]

385. selenite diffusion extracellular to periplasm
   selenite [extracellular space] <-> selenite [periplasm]

386. selenate diffusion extracellular to periplasm
   selenate [extracellular space] <-> selenate [periplasm]

387. D-serine diffusion extracellular to periplasm
   D-serine [extracellular space] <-> D-serine [periplasm]

388. d_Serine transport via proton symport, periplasmatic
   proton [periplasm] + D-serine [periplasm] <-> proton [cytosol] + D-serine [cytosol]

389. L-serine diffusion extracellular to periplasm
   L-serine [extracellular space] <-> L-serine [periplasm]

390. Major Facilitator (Mfs) Tcdb:2.A.18.8.1, periplasmatic
   proton [periplasm] + L-serine [periplasm] -> proton [cytosol] + L-serine [cytosol]

391. Major Facilitator (Mfs) Tcdb:2.A.1.44.1, periplasmatic
   L-serine [periplasm] <-> L-serine [cytosol]

392. Siroheme diffusion extracellular to periplasm
   Siroheme [extracellular space] <-> Siroheme [periplasm]

393. Siroheme transport via ABC system, periplasmatic
   ATP [cytosol] + Water [cytosol] + Siroheme [periplasm] -> ADP [cytosol] + proton [cytosol] + hydrogenphosphate [cytosol] + Siroheme [cytosol]

394. sulfate diffusion extracellular to periplasm
   sulfate [extracellular space] <-> sulfate [periplasm]

395. sulfate transport via ABC system, periplasmatic, EC 3.6.3.25
   ATP [cytosol] + Water [cytosol] + sulfate [periplasm] -> ADP [cytosol] + proton [cytosol] + hydrogenphosphate [cytosol] + sulfate [cytosol]

396. Spermidine diffusion extracellular to periplasm
   Spermidine [extracellular space] <-> Spermidine [periplasm]

397. spermidine transport via ABC system, periplasmatic, EC 3.6.3.31
   ATP [cytosol] + Water [cytosol] + Spermidine [periplasm] -> ADP [cytosol] + proton [cytosol] + hydrogenphosphate [cytosol] + Spermidine [cytosol]

398. spermidine excretion (cytosol to extracellular), periplasmatic
   Spermidine [cytosol] -> Spermidine [periplasm]

399. Succinate diffusion extracellular to periplasm
   Succinate [extracellular space] <-> Succinate [periplasm]

400. succinate transport via proton symport (2 H), periplasmatic
   2 proton [periplasm] + Succinate [periplasm] -> 2 proton [cytosol] + Succinate [cytosol]

401. Succinate transport via diffusion, periplasmatic
   Succinate [cytosol] <-> Succinate [periplasm]

402. Succintate transport via proton symport (3 H), periplasmatic
   3 proton [periplasm] + Succinate [periplasm] -> 3 proton [cytosol] + Succinate [cytosol]

403. Sucrose diffusion extracellular to periplasm
   Sucrose [extracellular space] <-> Sucrose [periplasm]

404. sucrose transport via PEP:Pyr PTS, periplasmatic
   Phosphoenolpyruvate [cytosol] + Sucrose [periplasm] -> Pyruvate [cytosol] + Sucrose 6-phosphate [cytosol]

405. Taurine diffusion extracellular to periplasm
   Taurine [extracellular space] <-> Taurine [periplasm]

406. Taurocholate diffusion extracellular to periplasm
   taurocholate [extracellular space] <-> taurocholate [periplasm]

407. taurochenodeoxycholate diffusion extracellular to periplasm
   taurochenodeoxycholate [extracellular space] <-> taurochenodeoxycholate [periplasm]

408. Taurodeoxycholic acid diffusion extracellular to periplasm
   Taurodeoxycholic acid [extracellular space] <-> Taurodeoxycholic acid [periplasm]

409. Thiamin diffusion extracellular to periplasm
   Thiamin [extracellular space] <-> Thiamin [periplasm]

410. thiamine transport via ABC system, periplasmatic
   ATP [cytosol] + Water [cytosol] + Thiamin [periplasm] -> ADP [cytosol] + proton [cytosol] + hydrogenphosphate [cytosol] + Thiamin [cytosol]

411. L-threonine diffusion extracellular to periplasm
   L-threonine [extracellular space] <-> L-threonine [periplasm]

412. L-threonine reversible transport via proton symport, periplasmatic
   proton [periplasm] + L-threonine [periplasm] <-> proton [cytosol] + L-threonine [cytosol]

413. Thymidine diffusion extracellular to periplasm
   Thymidine [extracellular space] <-> Thymidine [periplasm]

414. Thymidine Transport in via Proton Symport Reversible, periplasmatic
   proton [periplasm] + Thymidine [periplasm] <-> proton [cytosol] + Thymidine [cytosol]

415. Trimethylamine N-oxide diffusion extracellular to periplasm
   Trimethylamine N-oxide [extracellular space] <-> Trimethylamine N-oxide [periplasm]

416. trimethylamine diffusion extracellular to periplasm
   trimethylamine [extracellular space] <-> trimethylamine [periplasm]

417. Trehalose diffusion extracellular to periplasm
   Trehalose [extracellular space] <-> Trehalose [periplasm]

418. trehalose transport via PEP:Pyr PTS, periplasmatic, EC 2.7.1.69
   Phosphoenolpyruvate [cytosol] + Trehalose [periplasm] -> Pyruvate [cytosol] + alpha,alpha-Trehalose 6-phosphate [cytosol]

419. L-tryptophan diffusion extracellular to periplasm
   L-tryptophan [extracellular space] <-> L-tryptophan [periplasm]

420. L-tryptophan reversible transport via proton symport, periplasmatic
   proton [periplasm] + L-tryptophan [periplasm] <-> proton [cytosol] + L-tryptophan [cytosol]

421. thiosulfate(2-) diffusion extracellular to periplasm
   thiosulfate(2-) [extracellular space] <-> thiosulfate(2-) [periplasm]

422. thiosulfate transport via ABC system, periplasmatic, EC 3.6.3.25
   ATP [cytosol] + Water [cytosol] + thiosulfate(2-) [periplasm] -> ADP [cytosol] + proton [cytosol] + hydrogenphosphate [cytosol] + thiosulfate(2-) [cytosol]

423. tetradecanoate (n-C14:0) diffusion extracellular to periplasm
   tetradecanoate (n-C14:0) [extracellular space] <-> tetradecanoate (n-C14:0) [periplasm]

424. Tetradecanoate transport via proton symport, periplasmatic
   proton [periplasm] + tetradecanoate (n-C14:0) [periplasm] -> proton [cytosol] + tetradecanoate (n-C14:0) [cytosol]

425. L-tyrosine diffusion extracellular to periplasm
   L-tyrosine [extracellular space] <-> L-tyrosine [periplasm]

426. L-tyrosine reversible transport via proton symport, periplasmatic
   proton [periplasm] + L-tyrosine [periplasm] <-> proton [cytosol] + L-tyrosine [cytosol]

427. uracil diffusion extracellular to periplasm
   uracil [extracellular space] <-> uracil [periplasm]

428. uracil transport in via proton symport, periplasmatic
   proton [periplasm] + uracil [periplasm] -> proton [cytosol] + uracil [cytosol]

429. Uridine diffusion extracellular to periplasm
   Uridine [extracellular space] <-> Uridine [periplasm]

430. Uridine Transport in via Proton Symport Reversible, periplasmatic
   proton [periplasm] + Uridine [periplasm] <-> proton [cytosol] + Uridine [cytosol]

431. L-valine diffusion extracellular to periplasm
   L-valine [extracellular space] <-> L-valine [periplasm]

432. L-valine transport via ABC system, periplasmatic
   ATP [cytosol] + Water [cytosol] + L-valine [periplasm] -> ADP [cytosol] + proton [cytosol] + hydrogenphosphate [cytosol] + L-valine [cytosol]

433. L-valine reversible transport via proton symport, periplasmatic
   proton [periplasm] + L-valine [periplasm] <-> proton [cytosol] + L-valine [cytosol]

434. L-Valine Transport in via Sodium Symport, periplasmatic
   Sodium [periplasm] + L-valine [periplasm] -> Sodium [cytosol] + L-valine [cytosol]

435. Xanthine diffusion extracellular to periplasm
   Xanthine [extracellular space] <-> Xanthine [periplasm]

436. xanthine transport in via proton symport, periplasmatic
   proton [periplasm] + Xanthine [periplasm] -> proton [cytosol] + Xanthine [cytosol]

437. xanthosine diffusion extracellular to periplasm
   xanthosine [extracellular space] <-> xanthosine [periplasm]

438. Xanthosine transport via proton symport (periplasm), periplasmatic
   proton [periplasm] + xanthosine [periplasm] <-> proton [cytosol] + xanthosine [cytosol]

439. aldehydo-D-xylose diffusion extracellular to periplasm
   aldehydo-D-xylose [extracellular space] <-> aldehydo-D-xylose [periplasm]

440. D-xylose transport via ABC system, periplasmatic
   ATP [cytosol] + Water [cytosol] + aldehydo-D-xylose [periplasm] -> ADP [cytosol] + proton [cytosol] + hydrogenphosphate [cytosol] + aldehydo-D-xylose [cytosol]

441. Zinc diffusion extracellular to periplasm
   Zinc [extracellular space] <-> Zinc [periplasm]

442. zinc transport via ABC system, periplasmatic, EC 3.6.3.5
   ATP [cytosol] + Water [cytosol] + Zinc [periplasm] -> ADP [cytosol] + proton [cytosol] + hydrogenphosphate [cytosol] + Zinc [cytosol]

Subsystem: Transport, periplasmatic